Organism: Mus musculus
Category: Metabolic

## Summary
A triglyceride (TG, triacylglycerol, TAG, or triacylglyceride) is an ester derived from glycerol and three fatty acids. Triglycerides are the main constituents of body fat in humans and other animals, as well as vegetable fat. They are also present in the blood to enable the bidirectional transference of adipose fat and blood glucose from the liver, and are a major component of human skin oils (Wikipedia). De novo biosynthesis of triglycerides is also known as the phosphatidic acid pathway, and it is mainly associated with the liver and adipose tissue. All membrane-localized enzymes are coloured dark green in the image. First, dihydroxyacetone phosphate (or glycerone phosphate) from glycolysis is used by the cytosolic enzyme glycerol-3-phosphate dehydrogenase [NAD(+)] to synthesize sn-glycerol 3-phosphate. Second, the mitochondrial outer membrane enzyme glycerol-3-phosphate acyltransferase esterifies an acyl-group to the sn-1 position of sn-glycerol 3-phosphate to form 1-acyl-sn-glycerol 3-phosphate (lysophosphatidic acid or LPA). The next three steps are localized to the endoplasmic reticulum membrane. The enzyme 1-acyl-sn-glycerol-3-phosphate acyltransferase converts LPA into phosphatidic acid (1,2-diacyl-sn-glycerol 3-phosphate) by esterifying an acyl-group to the sn-2 position of the glycerol backbone. Next, magnesium-dependent phosphatidate phosphatase catalyzes the conversion of phosphatidic acid into diacylglycerol. Last, the enzyme diacylglycerol O-acyltransferase synthesizes triacylglycerol from diacylglycerol and a fatty acyl-CoA.

## Steps
1. NADH + Dihydroxyacetone phosphate + Hydrogen Ion => NAD + Glycerol 3-phosphate; catalyst: Glycerol-3-phosphate dehydrogenase [NAD(+)], cytoplasmic (Gpd1)
2. alpha-Linolenoyl-CoA + Glycerol 3-phosphate => Coenzyme A + LPA(18:3(9Z,12Z,15Z)/0:0); catalyst: Glycerol-3-phosphate acyltransferase 1, mitochondrial (Gpam)
3. Transport: LPA(18:3(9Z,12Z,15Z)/0:0) [Mitochondrial Outer Membrane] => LPA(18:3(9Z,12Z,15Z)/0:0) [Endoplasmic Reticulum Membrane]
4. LPA(18:3(9Z,12Z,15Z)/0:0) + Stearidonoyl-CoA => Coenzyme A + PA(18:3(9Z,12Z,15Z)/18:4(6Z,9Z,12Z,15Z)); catalyst: 1-acyl-sn-glycerol-3-phosphate acyltransferase beta (Agpat2)
5. Water + PA(18:3(9Z,12Z,15Z)/18:4(6Z,9Z,12Z,15Z)) => DG(18:3(9Z,12Z,15Z)/18:4(6Z,9Z,12Z,15Z)/0:0) + Phosphate; catalyst: Phosphatidate phosphatase LPIN1 (Lpin1)
6. DG(18:3(9Z,12Z,15Z)/18:4(6Z,9Z,12Z,15Z)/0:0) + Meadoyl-CoA => Coenzyme A + TG(18:3(9Z,12Z,15Z)/18:4(6Z,9Z,12Z,15Z)/20:3(5Z,8Z,11Z)); catalyst: Diacylglycerol O-acyltransferase 1 (Dgat1)

## Linked pathways
Glycolysis via Dihydroxyacetone phosphate

## Proteins
Diacylglycerol O-acyltransferase 1 (Dgat1, Q9Z2A7); Glycerol-3-phosphate acyltransferase 1, mitochondrial (Gpam, Q61586); Phosphatidate phosphatase LPIN1 (Lpin1, Q91ZP3); 1-acyl-sn-glycerol-3-phosphate acyltransferase beta (Agpat2, Q8K3K7); Glycerol-3-phosphate dehydrogenase [NAD(+)], cytoplasmic (Gpd1, P13707)

## Metabolites
Coenzyme A; DG(18:3(9Z,12Z,15Z)/18:4(6Z,9Z,12Z,15Z)/0:0); Dihydroxyacetone phosphate; Glycerol 3-phosphate; Hydrogen Ion; LPA(18:3(9Z,12Z,15Z)/0:0); Meadoyl-CoA; NAD; NADH; PA(18:3(9Z,12Z,15Z)/18:4(6Z,9Z,12Z,15Z)); Phosphate; Stearidonoyl-CoA; TG(18:3(9Z,12Z,15Z)/18:4(6Z,9Z,12Z,15Z)/20:3(5Z,8Z,11Z)); Water; alpha-Linolenoyl-CoA

## References
PMID 8944226

Pathway: De Novo Triacylglycerol Biosynthesis TG(18:3(9Z,12Z,15Z)/18:4(6Z,9Z,12Z,15Z)/20:3(5Z,8Z,11Z)) (SMP0067096, PW068106)